A KEGG organism pathway
Organism: Listeria monocytogenes SLCC2540 (serotype 3b) (Prokaryotes > Bacteria > Bacilli > Listeria)
Derived from the reference map by orthology, which does not show that the pathway is active here.

Reaction sequence 1 (genes listed for only part of it)
1. Malonyl-[acyl-carrier protein] => Malonyl-[acp] methyl ester. Reaction R09543. No gene is listed for this step.
2. Malonyl-[acp] methyl ester => 3-Ketoglutaryl-[acp] methyl ester. Malonyl-[acp] methyl ester + Malonyl-[acyl-carrier protein] <=> 3-Ketoglutaryl-[acp] methyl ester + CO2 + Acyl-carrier protein (R10115, EC 2.3.1.179). Catalysed by 3-oxoacyl-[acyl-carrier-protein] synthase II: fabF (LMOSLCC2540_2300).
3. 3-Ketoglutaryl-[acp] methyl ester => 3-Hydroxyglutaryl-[acp] methyl ester. 3-Ketoglutaryl-[acp] methyl ester + NADPH + H+ <=> 3-Hydroxyglutaryl-[acp] methyl ester + NADP+ (R10116, EC 1.1.1.100). Catalysed by 3-oxoacyl-[acyl-carrier protein] reductase: LMOSLCC2540_1446, fabG (LMOSLCC2540_1889), LMOSLCC2540_2865.
4. 3-Hydroxyglutaryl-[acp] methyl ester => Enoylglutaryl-[acp] methyl ester. 3-Hydroxyglutaryl-[acp] methyl ester <=> Enoylglutaryl-[acp] methyl ester + H2O (R10117, EC 4.2.1.59). Catalysed by 3-hydroxyacyl-[acyl-carrier-protein] dehydratase: fabZ (LMOSLCC2540_2557).
5. Enoylglutaryl-[acp] methyl ester => Glutaryl-[acp] methyl ester. Enoylglutaryl-[acp] methyl ester + NADPH + H+ <=> Glutaryl-[acp] methyl ester + NADP+ (R10118, EC 1.3.1.10). Catalysed by enoyl-[acyl-carrier protein] reductase I: fabI (LMOSLCC2540_0969).
6. Glutaryl-[acp] methyl ester => 3-Ketopimeloyl-[acp] methyl ester. Glutaryl-[acp] methyl ester + Malonyl-[acyl-carrier protein] <=> 3-Ketopimeloyl-[acp] methyl ester + CO2 + Acyl-carrier protein (R10119, EC 2.3.1.179). Catalysed by 3-oxoacyl-[acyl-carrier-protein] synthase II: fabF.
7. 3-Ketopimeloyl-[acp] methyl ester => 3-Hydroxypimeloyl-[acp] methyl ester. 3-Ketopimeloyl-[acp] methyl ester + NADPH + H+ <=> 3-Hydroxypimeloyl-[acp] methyl ester + NADP+ (R10120, EC 1.1.1.100). Catalysed by 3-oxoacyl-[acyl-carrier protein] reductase: LMOSLCC2540_1446, fabG, LMOSLCC2540_2865.
8. 3-Hydroxypimeloyl-[acp] methyl ester => Enoylpimeloyl-[acp] methyl ester. 3-Hydroxypimeloyl-[acp] methyl ester <=> Enoylpimeloyl-[acp] methyl ester + H2O (R10121, EC 4.2.1.59). Catalysed by 3-hydroxyacyl-[acyl-carrier-protein] dehydratase: fabZ.
9. Enoylpimeloyl-[acp] methyl ester => Pimeloyl-[acyl-carrier protein] methyl ester. Enoylpimeloyl-[acp] methyl ester + NADPH + H+ <=> Pimeloyl-[acyl-carrier protein] methyl ester + NADP+ (R10122, EC 1.3.1.10). Catalysed by enoyl-[acyl-carrier protein] reductase I: fabI.
10. Pimeloyl-[acyl-carrier protein] methyl ester => Pimeloyl-[acyl-carrier protein]. Reaction R09725. No gene is listed for this step.

Further reactions
- Biotin => Biotinyl-5'-AMP. ATP + Biotin <=> Diphosphate + Biotinyl-5'-AMP (R01074, EC 6.3.4.15). Catalysed by BirA family transcriptional regulator, biotin operon repressor / biotin---[acetyl-CoA-carboxylase] ligase: birA (LMOSLCC2540_1985).
- Biotinyl-5'-AMP => Holo-[carboxylase]. Biotinyl-5'-AMP + Apo-[carboxylase] <=> AMP + Holo-[carboxylase] (R05145, EC 6.3.4.15). Catalysed by BirA family transcriptional regulator, biotin operon repressor / biotin---[acetyl-CoA-carboxylase] ligase: birA.

Name of this pathway: Biotin metabolism - Listeria monocytogenes SLCC2540 (serotype 3b)
KEGG pathway lmot00780
Class: Metabolism > Metabolism of cofactors and vitamins

Biotin (vitamin H or vitamin B7) is the essential cofactor of biotin-dependent carboxylases, such as pyruvate carboxylase and acetyl-CoA carboxylase. Mammals cannot synthesize biotin, while in bacteria, fungi, and plants it is synthesized from pimelate thioester through different pathways. In E. coli and many organisms, pimelate thioester is derived from malonyl-ACP. The pathway starts with the methylation to malonyl-ACP methyl ester, followed by the fatty acid chain elongation cycle to form pimeloyl-ACP methyl ester, which is then demethylated to form pimeloyl-ACP. Pimeloyl-ACP is converted to biotin through the final four steps in the biotin bicyclic ring assembly, which are conserved among biotin-producing organisms. In B. subtilis, biotin is derived from pimeloyl-ACP formed by oxidative cleavage of long-chain acyl-ACPs. Some bacteria synthesize biotin from pimeloyl-CoA derived from pimelate. Biotin is covalently attached to biotin-dependent carboxylase by biotin protein ligase, also known as holocarboxylase synthase in mammals, to form an active holocarboxylase. After degradation of the biotinylated carboxylase into biocytin, it is further degraded by biotinidase to release free biotin, which is recycled in holocarboxylase synthesis. Biotin is catabolized by beta-oxidation of the valeric acid side chain or oxidation of sulfur in the heterocyclic ring.
